A KEGG organism pathway
Organism: Geobacillus sp. Y412MC61 (Prokaryotes > Bacteria > Bacilli > Geobacillus) (part 1 of 3)
Projected from a reference pathway through KEGG orthologs, so not all of it need apply to this organism.

[Reaction sequence 1]
Step 1: Pyruvate <=> (S)-2-Acetolactate. (S)-2-Acetolactate + CO2 <=> 2 Pyruvate (R00226, EC 2.2.1.6). Catalysed by acetolactate synthase I/II/III large subunit: GYMC61_0855, GYMC61_1252; acetolactate synthase I/III small subunit: GYMC61_0856.
Step 2: (S)-2-Acetolactate <=> 3-Hydroxy-3-methyl-2-oxobutanoic acid (R05071, EC 1.1.1.86). Catalysed by ketol-acid reductoisomerase: GYMC61_0858.
Step 3: 3-Hydroxy-3-methyl-2-oxobutanoic acid <=> (R)-2,3-Dihydroxy-3-methylbutanoate. (R)-2,3-Dihydroxy-3-methylbutanoate + NADP+ <=> 3-Hydroxy-3-methyl-2-oxobutanoic acid + NADPH + H+ (R04440, EC 1.1.1.86). Catalysed by ketol-acid reductoisomerase: GYMC61_0858.
- Alternative to steps 2-3: (S)-2-Acetolactate => (R)-2,3-Dihydroxy-3-methylbutanoate. (R)-2,3-Dihydroxy-3-methylbutanoate + NADP+ <=> (S)-2-Acetolactate + NADPH + H+ (R04439, EC 1.1.1.86). Catalysed by ketol-acid reductoisomerase: GYMC61_0858.
Step 4: (R)-2,3-Dihydroxy-3-methylbutanoate <=> 3-Methyl-2-oxobutanoic acid. (R)-2,3-Dihydroxy-3-methylbutanoate <=> 3-Methyl-2-oxobutanoic acid + H2O (R04441, EC 4.2.1.9). Catalysed by dihydroxy-acid dehydratase: GYMC61_2871.
Step 5: 3-Methyl-2-oxobutanoic acid <=> L-Valine. L-Valine + 2-Oxoglutarate <=> 3-Methyl-2-oxobutanoic acid + L-Glutamate (R01214, EC 2.6.1.42). Catalysed by branched-chain amino acid aminotransferase: GYMC61_0853.
Step 6: New starting compound: 2-Oxobutanoate <=> (S)-2-Aceto-2-hydroxybutanoate. Pyruvate + 2-Oxobutanoate <=> (S)-2-Aceto-2-hydroxybutanoate + CO2 (R08648, EC 2.2.1.6). Catalysed by acetolactate synthase I/II/III large subunit: GYMC61_0855, GYMC61_1252; acetolactate synthase I/III small subunit: GYMC61_0856.
Step 7: (S)-2-Aceto-2-hydroxybutanoate <=> (R)-3-Hydroxy-3-methyl-2-oxopentanoate (R05069, EC 1.1.1.86). Catalysed by ketol-acid reductoisomerase: GYMC61_0858.
Step 8: (R)-3-Hydroxy-3-methyl-2-oxopentanoate <=> (R)-2,3-Dihydroxy-3-methylpentanoate. (R)-2,3-Dihydroxy-3-methylpentanoate + NADP+ <=> (R)-3-Hydroxy-3-methyl-2-oxopentanoate + NADPH + H+ (R05068, EC 1.1.1.86). Catalysed by ketol-acid reductoisomerase: GYMC61_0858.
Step 9: (R)-2,3-Dihydroxy-3-methylpentanoate <=> (S)-3-Methyl-2-oxopentanoic acid. (R)-2,3-Dihydroxy-3-methylpentanoate <=> (S)-3-Methyl-2-oxopentanoic acid + H2O (R05070, EC 4.2.1.9). Catalysed by dihydroxy-acid dehydratase: GYMC61_2871.
Step 10: (S)-3-Methyl-2-oxopentanoic acid <=> L-Isoleucine. L-Isoleucine + 2-Oxoglutarate <=> (S)-3-Methyl-2-oxopentanoic acid + L-Glutamate (R02199, EC 2.6.1.42). Catalysed by branched-chain amino acid aminotransferase: GYMC61_0853.

[Reaction sequence 2]
Step 1: 5-Phospho-alpha-D-ribose 1-diphosphate <=> 1-(5-Phospho-D-ribosyl)-ATP. 1-(5-Phospho-D-ribosyl)-ATP + Diphosphate <=> ATP + 5-Phospho-alpha-D-ribose 1-diphosphate (R01071, EC 2.4.2.17). Catalysed by ATP phosphoribosyltransferase: GYMC61_3157; ATP phosphoribosyltransferase regulatory subunit: GYMC61_3158.
Step 2: 1-(5-Phospho-D-ribosyl)-ATP <=> Phosphoribosyl-AMP. 1-(5-Phospho-D-ribosyl)-ATP + H2O <=> Phosphoribosyl-AMP + Diphosphate (R04035, EC 3.6.1.31). Catalysed by phosphoribosyl-AMP cyclohydrolase / phosphoribosyl-ATP pyrophosphohydrolase: GYMC61_3151.
Step 3: Phosphoribosyl-AMP <=> 5-(5-Phospho-D-ribosylaminoformimino)-1-(5-phosphoribosyl)-imidazole-4-carboxamide. Phosphoribosyl-AMP + H2O <=> 5-(5-Phospho-D-ribosylaminoformimino)-1-(5-phosphoribosyl)-imidazole-4-carboxamide (R04037, EC 3.5.4.19). Catalysed by phosphoribosyl-AMP cyclohydrolase / phosphoribosyl-ATP pyrophosphohydrolase: GYMC61_3151.
Step 4: 5-(5-Phospho-D-ribosylaminoformimino)-1-(5-phosphoribosyl)-imidazole-4-carboxamide <=> N-(5'-Phospho-D-1'-ribulosylformimino)-5-amino-1-(5''-phospho-D-ribosyl)-4-imidazolecarboxamide (R04640, EC 5.3.1.16). Catalysed by phosphoribosylformimino-5-aminoimidazole carboxamide ribotide isomerase: GYMC61_3153.
Step 5: N-(5'-Phospho-D-1'-ribulosylformimino)-5-amino-1-(5''-phospho-D-ribosyl)-4-imidazolecarboxamide <=> D-erythro-1-(Imidazol-4-yl)glycerol 3-phosphate. N-(5'-Phospho-D-1'-ribulosylformimino)-5-amino-1-(5''-phospho-D-ribosyl)-4-imidazolecarboxamide + L-Glutamine <=> D-erythro-1-(Imidazol-4-yl)glycerol 3-phosphate + 1-(5'-Phosphoribosyl)-5-amino-4-imidazolecarboxamide + L-Glutamate (R04558, EC 4.3.2.10). Catalysed by imidazole glycerol-phosphate synthase subunit HisF: GYMC61_3152; imidazole glycerol-phosphate synthase subunit HisH: GYMC61_3154.
Step 6: D-erythro-1-(Imidazol-4-yl)glycerol 3-phosphate <=> 3-(Imidazol-4-yl)-2-oxopropyl phosphate. D-erythro-1-(Imidazol-4-yl)glycerol 3-phosphate <=> 3-(Imidazol-4-yl)-2-oxopropyl phosphate + H2O (R03457, EC 4.2.1.19). Catalysed by imidazoleglycerol-phosphate dehydratase: GYMC61_3155.
Step 7: 3-(Imidazol-4-yl)-2-oxopropyl phosphate <=> L-Histidinol phosphate. L-Histidinol phosphate + 2-Oxoglutarate <=> 3-(Imidazol-4-yl)-2-oxopropyl phosphate + L-Glutamate (R03243, EC 2.6.1.9). Catalysed by histidinol-phosphate aminotransferase: GYMC61_0482.
Step 8: L-Histidinol phosphate <=> L-Histidinol. L-Histidinol phosphate + H2O <=> L-Histidinol + Orthophosphate (R03013, EC 3.1.3.15). Catalysed by histidinol-phosphatase (PHP family): GYMC61_0431, GYMC61_0718.
Step 9: L-Histidinol <=> L-Histidinal. L-Histidinol + NAD+ <=> L-Histidinal + NADH + H+ (R03012, EC 1.1.1.23). Catalysed by histidinol dehydrogenase: GYMC61_3156.
Step 10: L-Histidinal <=> L-Histidine. L-Histidinal + H2O + NAD+ <=> L-Histidine + NADH + H+ (R01163, EC 1.1.1.23). Catalysed by histidinol dehydrogenase: GYMC61_3156.

[Reaction sequence 3]
Step 1: GTP <=> 2,5-Diamino-6-(5-phospho-D-ribosylamino)pyrimidin-4(3H)-one. GTP + 4 H2O <=> Formate + 2,5-Diamino-6-(5-phospho-D-ribosylamino)pyrimidin-4(3H)-one + 2 Orthophosphate (R00425, EC 3.5.4.25). Catalysed by 3,4-dihydroxy 2-butanone 4-phosphate synthase / GTP cyclohydrolase II: GYMC61_0387.
Step 2: 2,5-Diamino-6-(5-phospho-D-ribosylamino)pyrimidin-4(3H)-one <=> 5-Amino-6-(5'-phosphoribosylamino)uracil. 2,5-Diamino-6-(5-phospho-D-ribosylamino)pyrimidin-4(3H)-one + H2O <=> 5-Amino-6-(5'-phosphoribosylamino)uracil + Ammonia (R03459, EC 3.5.4.26). Catalysed by diaminohydroxyphosphoribosylaminopyrimidine deaminase / 5-amino-6-(5-phosphoribosylamino)uracil reductase: GYMC61_0385.
Step 3: 5-Amino-6-(5'-phosphoribosylamino)uracil <=> 5-Amino-6-(5'-phospho-D-ribitylamino)uracil. 5-Amino-6-(5'-phospho-D-ribitylamino)uracil + NADP+ <=> 5-Amino-6-(5'-phosphoribosylamino)uracil + NADPH + H+ (R03458, EC 1.1.1.193). Catalysed by diaminohydroxyphosphoribosylaminopyrimidine deaminase / 5-amino-6-(5-phosphoribosylamino)uracil reductase: GYMC61_0385.
Step 4: 5-Amino-6-(5'-phospho-D-ribitylamino)uracil <=> 5-Amino-6-(1-D-ribitylamino)uracil. 5-Amino-6-(5'-phospho-D-ribitylamino)uracil + H2O <=> 5-Amino-6-(1-D-ribitylamino)uracil + Orthophosphate (R07280, EC 3.1.3.104). Catalysed by 5-amino-6-(5-phospho-D-ribitylamino)uracil phosphatase: GYMC61_1545.
Step 5: New starting compound: D-Ribulose 5-phosphate <=> L-3,4-Dihydroxybutan-2-one 4-phosphate. D-Ribulose 5-phosphate <=> L-3,4-Dihydroxybutan-2-one 4-phosphate + Formate (R07281, EC 4.1.99.12). Catalysed by 3,4-dihydroxy 2-butanone 4-phosphate synthase / GTP cyclohydrolase II: GYMC61_0387.
Step 6: 5-Amino-6-(1-D-ribitylamino)uracil + L-3,4-Dihydroxybutan-2-one 4-phosphate <=> 6,7-Dimethyl-8-(D-ribityl)lumazine. 5-Amino-6-(1-D-ribitylamino)uracil + L-3,4-Dihydroxybutan-2-one 4-phosphate <=> 6,7-Dimethyl-8-(D-ribityl)lumazine + 2 H2O + Orthophosphate (R04457, EC 2.5.1.78). Catalysed by 6,7-dimethyl-8-ribityllumazine synthase: GYMC61_0388.
Step 7: 6,7-Dimethyl-8-(D-ribityl)lumazine <=> Riboflavin. 2 6,7-Dimethyl-8-(D-ribityl)lumazine <=> Riboflavin + 5-Amino-6-(1-D-ribitylamino)uracil (R00066, EC 2.5.1.9). Catalysed by riboflavin synthase: GYMC61_0386.
Step 8: Riboflavin <=> FMN. ATP + Riboflavin <=> ADP + FMN (R00549, EC 2.7.1.26). Catalysed by riboflavin kinase / FMN adenylyltransferase: GYMC61_2051.
Step 9: FMN <=> FAD. ATP + FMN <=> Diphosphate + FAD (R00161, EC 2.7.7.2). Catalysed by riboflavin kinase / FMN adenylyltransferase: GYMC61_2051.

[Reaction sequence 4]
Step 1: Chorismate <=> Isochorismate (R01717, EC 5.4.4.2). Catalysed by menaquinone-specific isochorismate synthase: GYMC61_0567.
Step 2: Isochorismate <=> 2-Succinyl-5-enolpyruvyl-6-hydroxy-3-cyclohexene-1-carboxylate. Isochorismate + 2-Oxoglutarate <=> 2-Succinyl-5-enolpyruvyl-6-hydroxy-3-cyclohexene-1-carboxylate + CO2 (R08165, EC 2.2.1.9). Catalysed by 2-succinyl-5-enolpyruvyl-6-hydroxy-3-cyclohexene-1-carboxylate synthase: GYMC61_0568.
Step 3: 2-Succinyl-5-enolpyruvyl-6-hydroxy-3-cyclohexene-1-carboxylate <=> (1R,6R)-6-Hydroxy-2-succinylcyclohexa-2,4-diene-1-carboxylate. 2-Succinyl-5-enolpyruvyl-6-hydroxy-3-cyclohexene-1-carboxylate <=> (1R,6R)-6-Hydroxy-2-succinylcyclohexa-2,4-diene-1-carboxylate + Pyruvate (R08166, EC 4.2.99.20). Catalysed by 2-succinyl-6-hydroxy-2,4-cyclohexadiene-1-carboxylate synthase: GYMC61_0569.
Step 4: (1R,6R)-6-Hydroxy-2-succinylcyclohexa-2,4-diene-1-carboxylate <=> 2-Succinylbenzoate. 2-Succinylbenzoate + H2O <=> (1R,6R)-6-Hydroxy-2-succinylcyclohexa-2,4-diene-1-carboxylate (R04031, EC 4.2.1.113). Catalysed by o-succinylbenzoate synthase: GYMC61_1716.
Step 5: 2-Succinylbenzoate <=> 2-Succinylbenzoyl-CoA. ATP + 2-Succinylbenzoate + CoA <=> AMP + Diphosphate + 2-Succinylbenzoyl-CoA (R04030, EC 6.2.1.26). Catalysed by o-succinylbenzoate---CoA ligase: GYMC61_0571.
Step 6: 2-Succinylbenzoyl-CoA <=> 1,4-Dihydroxy-2-naphthoyl-CoA. 2-Succinylbenzoyl-CoA <=> 1,4-Dihydroxy-2-naphthoyl-CoA + H2O (R07263, EC 4.1.3.36). Catalysed by naphthoate synthase: GYMC61_0570.
Step 7: 1,4-Dihydroxy-2-naphthoyl-CoA <=> 1,4-Dihydroxy-2-naphthoate. 1,4-Dihydroxy-2-naphthoyl-CoA + H2O <=> 1,4-Dihydroxy-2-naphthoate + CoA (R07262, EC 3.1.2.28). Catalysed by 1,4-dihydroxy-2-naphthoyl-CoA hydrolase: GYMC61_2403.
Step 8: 1,4-Dihydroxy-2-naphthoate + all-trans-Polyprenyl diphosphate <=> Demethylmenaquinol. all-trans-Polyprenyl diphosphate + 1,4-Dihydroxy-2-naphthoate <=> Demethylmenaquinol + Diphosphate + CO2 (R10757, EC 2.5.1.74). Catalysed by 1,4-dihydroxy-2-naphthoate polyprenyltransferase: GYMC61_0566.
Step 9: Demethylmenaquinol <=> Menaquinol. Demethylmenaquinol + S-Adenosyl-L-methionine <=> Menaquinol + S-Adenosyl-L-homocysteine (R09736, EC 2.1.1.163). Catalysed by demethylmenaquinone methyltransferase / 2-methoxy-6-polyprenyl-1,4-benzoquinol methylase: GYMC61_0469.

[Reaction sequence 5]
Step 1: L-Aspartate <=> 4-Phospho-L-aspartate. ATP + L-Aspartate <=> ADP + 4-Phospho-L-aspartate (R00480, EC 2.7.2.4). Catalysed by aspartate kinase: GYMC61_2061, GYMC61_3293.
Step 2: 4-Phospho-L-aspartate <=> L-Aspartate 4-semialdehyde. L-Aspartate 4-semialdehyde + Orthophosphate + NADP+ <=> 4-Phospho-L-aspartate + NADPH + H+ (R02291, EC 1.2.1.11). Catalysed by aspartate-semialdehyde dehydrogenase: GYMC61_2060.
Step 3: L-Aspartate 4-semialdehyde <=> (2S,4S)-4-Hydroxy-2,3,4,5-tetrahydrodipicolinate. L-Aspartate 4-semialdehyde + Pyruvate <=> (2S,4S)-4-Hydroxy-2,3,4,5-tetrahydrodipicolinate + H2O (R10147, EC 4.3.3.7). Catalysed by 4-hydroxy-tetrahydrodipicolinate synthase: GYMC61_2062, GYMC61_3111.
Step 4: (2S,4S)-4-Hydroxy-2,3,4,5-tetrahydrodipicolinate <=> 2,3,4,5-Tetrahydrodipicolinate. 2,3,4,5-Tetrahydrodipicolinate + NAD+ + H2O <=> (2S,4S)-4-Hydroxy-2,3,4,5-tetrahydrodipicolinate + NADH + H+ (R04198, EC 1.17.1.8). Catalysed by 4-hydroxy-tetrahydrodipicolinate reductase: GYMC61_0495. Alternatively: 2,3,4,5-Tetrahydrodipicolinate + NADP+ + H2O <=> (2S,4S)-4-Hydroxy-2,3,4,5-tetrahydrodipicolinate + NADPH + H+ (R04199, EC 1.17.1.8). Catalysed by 4-hydroxy-tetrahydrodipicolinate reductase: GYMC61_0495.
Step 5: 2,3,4,5-Tetrahydrodipicolinate <=> LL-2,6-Diaminoheptanedioate. LL-2,6-Diaminoheptanedioate + 2-Oxoglutarate <=> 2,3,4,5-Tetrahydrodipicolinate + L-Glutamate + H2O (R07613, EC 2.6.1.83). Catalysed by LL-diaminopimelate aminotransferase: GYMC61_1251, GYMC61_2592.
Step 6: LL-2,6-Diaminoheptanedioate <=> meso-2,6-Diaminoheptanedioate (R02735, EC 5.1.1.7). Catalysed by diaminopimelate epimerase: GYMC61_3033.
Step 7: meso-2,6-Diaminoheptanedioate <=> L-Lysine. meso-2,6-Diaminoheptanedioate <=> L-Lysine + CO2 (R00451, EC 4.1.1.20). Catalysed by diaminopimelate decarboxylase: GYMC61_0382.

[Reaction sequence 6]
Step 1: L-Glutamyl-tRNA(Glu) <=> (S)-4-Amino-5-oxopentanoate. L-Glutamyl-tRNA(Glu) + NADPH + H+ <=> (S)-4-Amino-5-oxopentanoate + tRNA(Glu) + NADP+ (R04109, EC 1.2.1.70). Catalysed by glutamyl-tRNA reductase: GYMC61_0870.
Step 2: (S)-4-Amino-5-oxopentanoate <=> 5-Aminolevulinate. 5-Aminolevulinate <=> (S)-4-Amino-5-oxopentanoate (R02272, EC 5.4.3.8). Catalysed by glutamate-1-semialdehyde 2,1-aminomutase: GYMC61_0875, GYMC61_1356.
Step 3: 5-Aminolevulinate <=> Porphobilinogen. 2 5-Aminolevulinate <=> Porphobilinogen + 2 H2O (R00036, EC 4.2.1.24). Catalysed by porphobilinogen synthase: GYMC61_0874.
Step 4: Porphobilinogen <=> Hydroxymethylbilane. 4 Porphobilinogen + H2O <=> Hydroxymethylbilane + 4 Ammonia (R00084, EC 2.5.1.61). Catalysed by hydroxymethylbilane synthase: GYMC61_0872.
Step 5: Hydroxymethylbilane <=> Uroporphyrinogen III. Hydroxymethylbilane <=> Uroporphyrinogen III + H2O (R03165, EC 4.2.1.75). Catalysed by uroporphyrinogen-III synthase: GYMC61_0873, GYMC61_2640.
Step 6: Uroporphyrinogen III <=> Precorrin 2. 2 S-Adenosyl-L-methionine + Uroporphyrinogen III <=> 2 S-Adenosyl-L-homocysteine + Precorrin 2 (R03194, EC 2.1.1.107). Catalysed by uroporphyrin-III C-methyltransferase: GYMC61_1290, GYMC61_2603.
Step 7: Precorrin 2 <=> Sirohydrochlorin. Precorrin 2 + NAD+ <=> Sirohydrochlorin + NADH + H+ (R03947, EC 1.3.1.76). Catalysed by precorrin-2 dehydrogenase: GYMC61_1283.
Step 8: Sirohydrochlorin <=> Siroheme. Siroheme + 2 H+ <=> Fe2+ + Sirohydrochlorin (R02864, EC 4.99.1.4). Catalysed by sirohydrochlorin ferrochelatase: GYMC61_1289.

[Reaction sequence 7]
Step 1: Phosphoenolpyruvate + D-Erythrose 4-phosphate <=> 2-Dehydro-3-deoxy-D-arabino-heptonate 7-phosphate. Phosphoenolpyruvate + D-Erythrose 4-phosphate + H2O <=> 2-Dehydro-3-deoxy-D-arabino-heptonate 7-phosphate + Orthophosphate (R01826, EC 2.5.1.54). Catalysed by 3-deoxy-7-phosphoheptulonate synthase / chorismate mutase: GYMC61_0697.
Step 2: 2-Dehydro-3-deoxy-D-arabino-heptonate 7-phosphate <=> 3-Dehydroquinate. 2-Dehydro-3-deoxy-D-arabino-heptonate 7-phosphate <=> 3-Dehydroquinate + Orthophosphate (R03083, EC 4.2.3.4). Catalysed by 3-dehydroquinate synthase: GYMC61_0474.
Step 3: 3-Dehydroquinate <=> 3-Dehydroshikimate. 3-Dehydroquinate <=> 3-Dehydroshikimate + H2O (R03084, EC 4.2.1.10). Catalysed by 3-dehydroquinate dehydratase I: GYMC61_2881.
Step 4: 3-Dehydroshikimate <=> Shikimate. Shikimate + NADP+ <=> 3-Dehydroshikimate + NADPH + H+ (R02413, EC 1.1.1.25). Catalysed by shikimate dehydrogenase: GYMC61_0993.
Step 5: Shikimate <=> Shikimate 3-phosphate. ATP + Shikimate <=> ADP + Shikimate 3-phosphate (R02412, EC 2.7.1.71). Catalysed by shikimate kinase: GYMC61_2880.
Step 6: Shikimate 3-phosphate <=> 5-O-(1-Carboxyvinyl)-3-phosphoshikimate. Phosphoenolpyruvate + Shikimate 3-phosphate <=> Orthophosphate + 5-O-(1-Carboxyvinyl)-3-phosphoshikimate (R03460, EC 2.5.1.19). Catalysed by 3-phosphoshikimate 1-carboxyvinyltransferase: GYMC61_0484.
Step 7: 5-O-(1-Carboxyvinyl)-3-phosphoshikimate <=> Chorismate. 5-O-(1-Carboxyvinyl)-3-phosphoshikimate <=> Chorismate + Orthophosphate (R01714, EC 4.2.3.5). Catalysed by chorismate synthase: GYMC61_0473.

[Reaction sequence 8]
Step 1: Acetyl-CoA + Oxaloacetate <=> Citrate. Citrate + CoA <=> Acetyl-CoA + H2O + Oxaloacetate (R00351, EC 2.3.3.5). Catalysed by 2-methylcitrate synthase: GYMC61_0781.
Step 2: Citrate <=> cis-Aconitate. Citrate <=> cis-Aconitate + H2O (R01325, EC 4.2.1.3). Catalysed by aconitate hydratase A / 2-methylisocitrate dehydratase: GYMC61_2141.
Step 3: cis-Aconitate <=> Isocitrate. Isocitrate <=> cis-Aconitate + H2O (R01900, EC 4.2.1.3). Catalysed by aconitate hydratase A / 2-methylisocitrate dehydratase: GYMC61_2141.
Step 4: Isocitrate <=> Glyoxylate. Isocitrate <=> Succinate + Glyoxylate (R00479, EC 4.1.3.1). Catalysed by isocitrate/methylisocitrate lyase: GYMC61_1480.
Step 5: Acetyl-CoA + Glyoxylate <=> (S)-Malate. (S)-Malate + CoA <=> Acetyl-CoA + H2O + Glyoxylate (R00472, EC 2.3.3.9). Catalysed by malate synthase: GYMC61_2370.
Step 6: (S)-Malate <=> Oxaloacetate. (S)-Malate + NAD+ <=> Oxaloacetate + NADH + H+ (R00342, EC 1.1.1.37). Catalysed by malate dehydrogenase: GYMC61_0783.

[Reaction sequence 9]
Step 1: L-Aspartate <=> 4-Phospho-L-aspartate. Reaction R00480 (GYMC61_2061, GYMC61_3293), as in step 1 of reaction sequence 5.
Step 2: 4-Phospho-L-aspartate <=> L-Aspartate 4-semialdehyde. Reaction R02291 (GYMC61_2060), as in step 2 of reaction sequence 5.
Step 3: L-Aspartate 4-semialdehyde <=> L-Homoserine. L-Homoserine + NAD+ <=> L-Aspartate 4-semialdehyde + NADH + H+ (R01773, EC 1.1.1.3). Catalysed by homoserine dehydrogenase: GYMC61_3041. Alternatively: L-Homoserine + NADP+ <=> L-Aspartate 4-semialdehyde + NADPH + H+ (R01775, EC 1.1.1.3). Catalysed by homoserine dehydrogenase: GYMC61_3041.
Step 4: L-Homoserine <=> O-Phospho-L-homoserine. ATP + L-Homoserine <=> ADP + O-Phospho-L-homoserine (R01771, EC 2.7.1.39). Catalysed by homoserine kinase: GYMC61_3039.
Step 5: O-Phospho-L-homoserine <=> L-Threonine. O-Phospho-L-homoserine + H2O <=> L-Threonine + Orthophosphate (R01466, EC 4.2.3.1). Catalysed by threonine synthase: GYMC61_2573, GYMC61_3040.

[Reaction sequence 10]
Step 1: L-Valine <=> 3-Methyl-2-oxobutanoic acid. Reaction R01214 (GYMC61_0853), as in step 5 of reaction sequence 1.
Step 2: 3-Methyl-2-oxobutanoic acid <=> 2-Dehydropantoate. 5,10-Methylenetetrahydrofolate + 3-Methyl-2-oxobutanoic acid + H2O <=> Tetrahydrofolate + 2-Dehydropantoate (R01226, EC 2.1.2.11). Catalysed by 3-methyl-2-oxobutanoate hydroxymethyltransferase: GYMC61_0501.
Step 3: 2-Dehydropantoate <=> (R)-Pantoate. (R)-Pantoate + NADP+ <=> 2-Dehydropantoate + NADPH + H+ (R02472, EC 1.1.1.169). Catalysed by 2-dehydropantoate 2-reductase: GYMC61_1405, GYMC61_1881.
Step 4: New starting compound: L-Aspartate <=> beta-Alanine. L-Aspartate <=> beta-Alanine + CO2 (R00489, EC 4.1.1.11). Catalysed by aspartate 1-decarboxylase: GYMC61_0503.
Step 5: (R)-Pantoate + beta-Alanine <=> Pantothenate. ATP + (R)-Pantoate + beta-Alanine <=> AMP + Diphosphate + Pantothenate (R02473, EC 6.3.2.1). Catalysed by pantoate--beta-alanine ligase: GYMC61_0502.

[Reaction sequence 11]
Step 1: 3-Methyl-2-oxobutanoic acid + Acetyl-CoA <=> alpha-Isopropylmalate. alpha-Isopropylmalate + CoA <=> Acetyl-CoA + 3-Methyl-2-oxobutanoic acid + H2O (R01213, EC 2.3.3.13). Catalysed by 2-isopropylmalate synthase: GYMC61_0859.
Step 2: alpha-Isopropylmalate <=> (2R,3S)-3-Isopropylmalate. alpha-Isopropylmalate <=> 2-Isopropylmaleate + H2O (R03968, EC 4.2.1.33). Catalysed by 3-isopropylmalate/(R)-2-methylmalate dehydratase large subunit: GYMC61_0861, GYMC61_3567; 3-isopropylmalate/(R)-2-methylmalate dehydratase small subunit: GYMC61_0862, GYMC61_3568. Then: (2R,3S)-3-Isopropylmalate <=> 2-Isopropylmaleate + H2O (R04001, EC 4.2.1.33). Catalysed by 3-isopropylmalate/(R)-2-methylmalate dehydratase large subunit: GYMC61_0861, GYMC61_3567; 3-isopropylmalate/(R)-2-methylmalate dehydratase small subunit: GYMC61_0862, GYMC61_3568.
Step 3: (2R,3S)-3-Isopropylmalate => 4-Methyl-2-oxopentanoate. (2R,3S)-3-Isopropylmalate + NAD+ <=> (2S)-2-Isopropyl-3-oxosuccinate + NADH + H+ (R04426, EC 1.1.1.85). Catalysed by 3-isopropylmalate dehydrogenase: GYMC61_0860. Then: 4-Methyl-2-oxopentanoate + CO2 <=> (2S)-2-Isopropyl-3-oxosuccinate (R01652). Non-enzymatic.

[Reaction sequence 12]
Step 1: L-Serine <=> O-Acetyl-L-serine. L-Serine + Acetyl-CoA <=> O-Acetyl-L-serine + CoA (R00586, EC 2.3.1.30). Catalysed by serine O-acetyltransferase: GYMC61_0085.
Step 2: O-Acetyl-L-serine + Hydrogen sulfide <=> L-Cysteine. O-Acetyl-L-serine + Hydrogen sulfide <=> L-Cysteine + Acetate (R00897, EC 2.5.1.47). Catalysed by cysteine synthase: GYMC61_0065, GYMC61_2361.

[Reaction sequence 13 (genes listed for only part of it)]
Step 1: L-Glutamate <=> L-Glutamyl-tRNA(Glu). Reaction R05578. No gene is listed for this step.
Step 2: L-Glutamyl-tRNA(Glu) <=> (S)-4-Amino-5-oxopentanoate. Reaction R04109 (GYMC61_0870), as in step 1 of reaction sequence 6.
Step 3: (S)-4-Amino-5-oxopentanoate <=> 5-Aminolevulinate. Reaction R02272 (GYMC61_0875, GYMC61_1356), as in step 2 of reaction sequence 6.
Step 4: 5-Aminolevulinate <=> Porphobilinogen. Reaction R00036 (GYMC61_0874), as in step 3 of reaction sequence 6.
Step 5: Porphobilinogen <=> Hydroxymethylbilane. Reaction R00084 (GYMC61_0872), as in step 4 of reaction sequence 6.
Step 6: Hydroxymethylbilane <=> Uroporphyrinogen III. Reaction R03165 (GYMC61_0873, GYMC61_2640), as in step 5 of reaction sequence 6.
Step 7: Uroporphyrinogen III <=> Coproporphyrinogen III. Uroporphyrinogen III <=> Coproporphyrinogen III + 4 CO2 (R03197, EC 4.1.1.37). Catalysed by uroporphyrinogen decarboxylase: GYMC61_1465.
Step 8: Coproporphyrinogen III <=> Protoporphyrinogen IX. Coproporphyrinogen III + 2 S-Adenosyl-L-methionine <=> Protoporphyrinogen IX + 2 CO2 + 2 L-Methionine + 2 5'-Deoxyadenosine (R06895, EC 1.3.98.3). Catalysed by oxygen-independent coproporphyrinogen III oxidase: GYMC61_1010, GYMC61_1445.
Step 9: Protoporphyrinogen IX <=> Protoporphyrin. Protoporphyrinogen IX + 3 Oxygen <=> Protoporphyrin + 3 Hydrogen peroxide (R03222, EC 1.3.3.4). Catalysed by protoporphyrinogen/coproporphyrinogen III oxidase: GYMC61_1467.
Step 10: Protoporphyrin <=> Heme. Protoporphyrin + Fe2+ <=> Heme + 2 H+ (R00310, EC 4.98.1.1). Catalysed by protoporphyrin/coproporphyrin ferrochelatase: GYMC61_1466.

[Reaction sequence 14]
Step 1: D-Glyceraldehyde 3-phosphate + Pyruvate <=> 1-Deoxy-D-xylulose 5-phosphate. Pyruvate + D-Glyceraldehyde 3-phosphate <=> 1-Deoxy-D-xylulose 5-phosphate + CO2 (R05636, EC 2.2.1.7). Catalysed by 1-deoxy-D-xylulose-5-phosphate synthase: GYMC61_0251.
Step 2: 1-Deoxy-D-xylulose 5-phosphate <=> 2-C-Methyl-D-erythritol 4-phosphate. 2-C-Methyl-D-erythritol 4-phosphate + NADP+ <=> 1-Deoxy-D-xylulose 5-phosphate + NADPH + H+ (R05688, EC 1.1.1.267). Catalysed by 1-deoxy-D-xylulose-5-phosphate reductoisomerase: GYMC61_2039.
Step 3: 2-C-Methyl-D-erythritol 4-phosphate <=> 4-(Cytidine 5'-diphospho)-2-C-methyl-D-erythritol. 2-C-Methyl-D-erythritol 4-phosphate + CTP <=> 4-(Cytidine 5'-diphospho)-2-C-methyl-D-erythritol + Diphosphate (R05633, EC 2.7.7.60). Catalysed by 2-C-methyl-D-erythritol 4-phosphate cytidylyltransferase: GYMC61_0082.
Step 4: 4-(Cytidine 5'-diphospho)-2-C-methyl-D-erythritol <=> 2-Phospho-4-(cytidine 5'-diphospho)-2-C-methyl-D-erythritol. 4-(Cytidine 5'-diphospho)-2-C-methyl-D-erythritol + ATP <=> 2-Phospho-4-(cytidine 5'-diphospho)-2-C-methyl-D-erythritol + ADP (R05634, EC 2.7.1.148). Catalysed by 4-diphosphocytidyl-2-C-methyl-D-erythritol kinase: GYMC61_0039.
Step 5: 2-Phospho-4-(cytidine 5'-diphospho)-2-C-methyl-D-erythritol <=> 2-C-Methyl-D-erythritol 2,4-cyclodiphosphate. 2-Phospho-4-(cytidine 5'-diphospho)-2-C-methyl-D-erythritol <=> 2-C-Methyl-D-erythritol 2,4-cyclodiphosphate + CMP (R05637, EC 4.6.1.12). Catalysed by 2-C-methyl-D-erythritol 2,4-cyclodiphosphate synthase: GYMC61_0083.
Step 6: 2-C-Methyl-D-erythritol 2,4-cyclodiphosphate <=> 1-Hydroxy-2-methyl-2-butenyl 4-diphosphate. 2-C-Methyl-D-erythritol 2,4-cyclodiphosphate + 2 Reduced ferredoxin <=> 1-Hydroxy-2-methyl-2-butenyl 4-diphosphate + H2O + 2 Oxidized ferredoxin (R08689, EC 1.17.7.1). Catalysed by (E)-4-hydroxy-3-methylbut-2-enyl-diphosphate synthase: GYMC61_0173. Alternatively: 1-Hydroxy-2-methyl-2-butenyl 4-diphosphate + H2O + Oxidized flavodoxin <=> 2-C-Methyl-D-erythritol 2,4-cyclodiphosphate + Reduced flavodoxin (R10859, EC 1.17.7.3). Catalysed by (E)-4-hydroxy-3-methylbut-2-enyl-diphosphate synthase: GYMC61_0173.

This pathway is Biosynthesis of secondary metabolites - Geobacillus sp. Y412MC61.
KEGG pathway gyc01110
Class: Pathway map
